One subsystem of AGORA2 Escherichia coli O104 H4 str H112180282, a genome-scale metabolic model of Escherichia coli O104 H4 str H112180282, version 2.01: 1159 reactions (part 4 of 6).

reaction | equation | compartment | EC | gene rule | PMID
glycine betaine diffusion extracellular to periplasm | glycine betaine [extracellular space] <=> glycine betaine [periplasm] | several | - | - | -
Glycine betaine transport via ABC system, periplasmatic | ATP [cytosol] + glycine betaine [periplasm] + H2O [cytosol] => ADP [cytosol] + glycine betaine [cytosol] + H+ [cytosol] + phosphate [cytosol] | several | - | - | -
Glycine betaine transport via proton symport, reversible, periplasmatic | glycine betaine [periplasm] + H+ [periplasm] <=> glycine betaine [cytosol] + H+ [cytosol] | several | - | - | -
Glycerol 3-phosphate diffusion extracellular to periplasm | Glycerol 3-phosphate [extracellular space] <=> Glycerol 3-phosphate [periplasm] | several | - | - | -
sn-Glycerol 3-phosphate transport via ABC system, periplasmatic | ATP [cytosol] + Glycerol 3-phosphate [periplasm] + H2O [cytosol] => ADP [cytosol] + Glycerol 3-phosphate [cytosol] + H+ [cytosol] + phosphate [cytosol] | several | 3.6.3.20 | - | -
glycerol-3-phosphate transport in via proton symport irreversible, periplasmatic | Glycerol 3-phosphate [periplasm] + H+ [periplasm] => Glycerol 3-phosphate [cytosol] + H+ [cytosol] | several | - | - | -
glycolate diffusion extracellular to periplasm | glycolate [extracellular space] <=> glycolate [periplasm] | several | - | - | -
glycolate transport via proton symport, reversible, periplasmatic | glycolate [periplasm] + H+ [periplasm] <=> glycolate [cytosol] + H+ [cytosol] | several | - | - | -
Gly-Cys diffusion extracellular to periplasm | Gly-Cys [extracellular space] <=> Gly-Cys [periplasm] | several | - | - | -
Gly-Cys ABC transporter, periplasmatic | ATP [cytosol] + Gly-Cys [periplasm] + H2O [cytosol] => ADP [cytosol] + Gly-Cys [cytosol] + H+ [cytosol] + phosphate [cytosol] | several | - | - | -
Glycerol diffusion extracellular to periplasm | Glycerol [extracellular space] <=> Glycerol [periplasm] | several | - | - | -
Glycerol Transport via Channel, periplasmatic | Glycerol [cytosol] <=> Glycerol [periplasm] | several | - | - | -
Glycyl-L-glutamine diffusion extracellular to periplasm | Glycyl-L-glutamine [extracellular space] <=> Glycyl-L-glutamine [periplasm] | several | - | - | -
Glycyl-L-glutamine transport via ABC system, periplasmatic | ATP [cytosol] + Glycyl-L-glutamine [periplasm] + H2O [cytosol] => ADP [cytosol] + Glycyl-L-glutamine [cytosol] + H+ [cytosol] + phosphate [cytosol] | several | - | - | -
Glycyl-L-glutamate diffusion extracellular to periplasm | Glycyl-L-glutamate [extracellular space] <=> Glycyl-L-glutamate [periplasm] | several | - | - | -
Glycyl-L-glutamate transport via ABC system, periplasmatic | ATP [cytosol] + Glycyl-L-glutamate [periplasm] + H2O [cytosol] => ADP [cytosol] + Glycyl-L-glutamate [cytosol] + H+ [cytosol] + phosphate [cytosol] | several | - | - | -
Glycylleucine diffusion extracellular to periplasm | Glycylleucine [extracellular space] <=> Glycylleucine [periplasm] | several | - | - | -
Transport of Glycylleucine by the Apical Pept1 Amino Acid Transporters, periplasmatic | Glycylleucine [periplasm] + H+ [periplasm] => Glycylleucine [cytosol] + H+ [cytosol] | several | - | - | -
Glycyl-L-methionine diffusion extracellular to periplasm | Glycyl-L-methionine [extracellular space] <=> Glycyl-L-methionine [periplasm] | several | - | - | -
Glycyl-L-methionine transport via ABC system, periplasmatic | ATP [cytosol] + Glycyl-L-methionine [periplasm] + H2O [cytosol] => ADP [cytosol] + Glycyl-L-methionine [cytosol] + H+ [cytosol] + phosphate [cytosol] | several | - | - | -
Glycylphenylalanine diffusion extracellular to periplasm | Glycylphenylalanine [extracellular space] <=> Glycylphenylalanine [periplasm] | several | - | - | -
Glycyl-L-phenylalanine transport via ABC system, periplasmatic | ATP [cytosol] + Glycylphenylalanine [periplasm] + H2O [cytosol] => ADP [cytosol] + Glycylphenylalanine [cytosol] + H+ [cytosol] + phosphate [cytosol] | several | - | - | -
Glycylproline diffusion extracellular to periplasm | Glycylproline [extracellular space] <=> Glycylproline [periplasm] | several | - | - | -
Glycyl-L-proline transport via ABC system, periplasmatic | ATP [cytosol] + Glycylproline [periplasm] + H2O [cytosol] => ADP [cytosol] + Glycylproline [cytosol] + H+ [cytosol] + phosphate [cytosol] | several | - | - | -
Glycyl-L-tyrosine diffusion extracellular to periplasm | Glycyl-L-tyrosine [extracellular space] <=> Glycyl-L-tyrosine [periplasm] | several | - | - | -
Glycyl-L-tyrosine transport via ABC system, periplasmatic | ATP [cytosol] + Glycyl-L-tyrosine [periplasm] + H2O [cytosol] => ADP [cytosol] + Glycyl-L-tyrosine [cytosol] + H+ [cytosol] + phosphate [cytosol] | several | - | - | -
Glycine diffusion extracellular to periplasm | Glycine [extracellular space] <=> Glycine [periplasm] | several | - | - | -
Glycine Reversible Transport via Proton Symport, periplasmatic | Glycine [periplasm] + H+ [periplasm] <=> Glycine [cytosol] + H+ [cytosol] | several | - | - | -
Gemfibrozil 1-O-Beta-Glucuronide diffusion extracellular to periplasm | Gemfibrozil 1-O-Beta-Glucuronide [extracellular space] <=> Gemfibrozil 1-O-Beta-Glucuronide [periplasm] | several | - | - | -
Glucuronate transport in via proton symport Gemfibrozil 1-O-Beta-Glucuronide, periplasmatic | Gemfibrozil 1-O-Beta-Glucuronide [periplasm] + H+ [periplasm] => Gemfibrozil 1-O-Beta-Glucuronide [cytosol] + H+ [cytosol] | several | - | - | -
M3 Glucuronide diffusion extracellular to periplasm | M3 Glucuronide [extracellular space] <=> M3 Glucuronide [periplasm] | several | - | - | -
Glucuronate transport in via proton symport M3 Glucuronide, periplasmatic | M3 Glucuronide [periplasm] + H+ [periplasm] => M3 Glucuronide [cytosol] + H+ [cytosol] | several | - | - | -
beta-glucuronidase reaction product export Gemfibrozil M3 (Benzoic Acid Metabolite), periplasmatic | Gemfibrozil M3 (Benzoic Acid Metabolite) [cytosol] => Gemfibrozil M3 (Benzoic Acid Metabolite) [periplasm] | several | - | - | -
Gemfibrozil M3 (Benzoic Acid Metabolite) diffusion extracellular to periplasm | Gemfibrozil M3 (Benzoic Acid Metabolite) [extracellular space] <=> Gemfibrozil M3 (Benzoic Acid Metabolite) [periplasm] | several | - | - | -
M2 Glucuronide diffusion extracellular to periplasm | M2 Glucuronide [extracellular space] <=> M2 Glucuronide [periplasm] | several | - | - | -
Glucuronate transport in via proton symport M2 Glucuronide, periplasmatic | M2 Glucuronide [periplasm] + H+ [periplasm] => M2 Glucuronide [cytosol] + H+ [cytosol] | several | - | - | -
beta-glucuronidase reaction product export Gemfibrozil M2 (Benzyl Alcohol Metabolite), periplasmatic | Gemfibrozil M2 (Benzyl Alcohol Metabolite) [cytosol] => Gemfibrozil M2 (Benzyl Alcohol Metabolite) [periplasm] | several | - | - | -
Gemfibrozil M2 (Benzyl Alcohol Metabolite) diffusion extracellular to periplasm | Gemfibrozil M2 (Benzyl Alcohol Metabolite) [extracellular space] <=> Gemfibrozil M2 (Benzyl Alcohol Metabolite) [periplasm] | several | - | - | -
M1 Glucuronide diffusion extracellular to periplasm | M1 Glucuronide [extracellular space] <=> M1 Glucuronide [periplasm] | several | - | - | -
Glucuronate transport in via proton symport M1 Glucuronide, periplasmatic | M1 Glucuronide [periplasm] + H+ [periplasm] => M1 Glucuronide [cytosol] + H+ [cytosol] | several | - | - | -
beta-glucuronidase reaction product export Gemfibrozil M1 (4-Ring Hydroxylated Metabolite), periplasmatic | Gemfibrozil M1 (4-Ring Hydroxylated Metabolite) [cytosol] => Gemfibrozil M1 (4-Ring Hydroxylated Metabolite) [periplasm] | several | - | - | -
Gemfibrozil M1 (4-Ring Hydroxylated Metabolite) diffusion extracellular to periplasm | Gemfibrozil M1 (4-Ring Hydroxylated Metabolite) [extracellular space] <=> Gemfibrozil M1 (4-Ring Hydroxylated Metabolite) [periplasm] | several | - | - | -
beta-glucuronidase reaction product export Gemfibrozil, periplasmatic | Gemfibrozil [cytosol] => Gemfibrozil [periplasm] | several | - | - | -
Gemfibrozil diffusion extracellular to periplasm | Gemfibrozil [extracellular space] <=> Gemfibrozil [periplasm] | several | - | - | -
Guanosine diffusion extracellular to periplasm | Guanosine [extracellular space] <=> Guanosine [periplasm] | several | - | - | -
Guanosine Transport in via Proton Symport Reversible, periplasmatic | Guanosine [periplasm] + H+ [periplasm] <=> Guanosine [cytosol] + H+ [cytosol] | several | - | - | -
glucuronide-thiomethyl-acetaminophen conjugate diffusion extracellular to periplasm | glucuronide-thiomethyl-acetaminophen conjugate [extracellular space] <=> glucuronide-thiomethyl-acetaminophen conjugate [periplasm] | several | - | - | -
Glucuronate transport in via proton symport glucuronide-thiomethyl-acetaminophen conjugate, periplasmatic | glucuronide-thiomethyl-acetaminophen conjugate [periplasm] + H+ [periplasm] => glucuronide-thiomethyl-acetaminophen conjugate [cytosol] + H+ [cytosol] | several | - | - | -
Water diffusion extracellular to periplasm | H2O [extracellular space] <=> H2O [periplasm] | several | - | - | -
H2O Transport via Diffusion, periplasmatic | H2O [periplasm] <=> H2O [cytosol] | several | - | - | -
hydrogen transport, periplasmatic | Hydrogen [cytosol] <=> Hydrogen [periplasm] | several | - | - | -
Hydrogen diffusion extracellular to periplasm | Hydrogen [extracellular space] <=> Hydrogen [periplasm] | several | - | - | -
Hexadecanoate (n-C16:0) diffusion extracellular to periplasm | Hexadecanoate (n-C16:0) [extracellular space] <=> Hexadecanoate (n-C16:0) [periplasm] | several | - | - | -
Hexadecanoate transport via proton symport, periplasmatic | H+ [periplasm] + Hexadecanoate (n-C16:0) [periplasm] => H+ [cytosol] + Hexadecanoate (n-C16:0) [cytosol] | several | - | - | -
hexanesulfonate diffusion extracellular to periplasm | hexanesulfonate [extracellular space] <=> hexanesulfonate [periplasm] | several | - | - | -
hexanesulfonate transport via ABC system, periplasmatic | ATP [cytosol] + H2O [cytosol] + hexanesulfonate [periplasm] => ADP [cytosol] + H+ [cytosol] + hexanesulfonate [cytosol] + phosphate [cytosol] | several | - | - | -
Mercury (Hg+2) ABC transporter, periplasmatic | ATP [cytosol] + H2O [cytosol] + Hg2+ [cytosol] => ADP [cytosol] + H+ [cytosol] + Hg2+ [periplasm] + phosphate [cytosol] | several | - | - | -
Hg2+ diffusion extracellular to periplasm | Hg2+ [extracellular space] <=> Hg2+ [periplasm] | several | - | - | -
L-histidine diffusion extracellular to periplasm | L-histidine [extracellular space] <=> L-histidine [periplasm] | several | - | - | -
Transport of L-Histidine by Y+ Transporter, periplasmatic | L-histidine [cytosol] <=> L-histidine [periplasm] | several | - | - | -
L-histidine transport via ABC system, periplasmatic | ATP [cytosol] + H2O [cytosol] + L-histidine [periplasm] => ADP [cytosol] + H+ [cytosol] + L-histidine [cytosol] + phosphate [cytosol] | several | 3.6.3.21 | - | -
L histidine transport in via proton symport, periplasmatic | H+ [periplasm] + L-histidine [periplasm] => H+ [cytosol] + L-histidine [cytosol] | several | - | - | -
Hesperetin 3,7-Diglucuronide diffusion extracellular to periplasm | Hesperetin 3,7-Diglucuronide [extracellular space] <=> Hesperetin 3,7-Diglucuronide [periplasm] | several | - | - | -
Glucuronate transport in via proton symport Hesperetin 3 7-Diglucuronide, periplasmatic | H+ [periplasm] + Hesperetin 3,7-Diglucuronide [periplasm] => H+ [cytosol] + Hesperetin 3,7-Diglucuronide [cytosol] | several | - | - | -
Hesperetin 3-O-Glucuronide 7-Sulfate diffusion extracellular to periplasm | Hesperetin 3-O-Glucuronide 7-Sulfate [extracellular space] <=> Hesperetin 3-O-Glucuronide 7-Sulfate [periplasm] | several | - | - | -
Glucuronate transport in via proton symport Hesperetin 3-O-Glucuronide 7-Sulfate, periplasmatic | H+ [periplasm] + Hesperetin 3-O-Glucuronide 7-Sulfate [periplasm] => H+ [cytosol] + Hesperetin 3-O-Glucuronide 7-Sulfate [cytosol] | several | - | - | -
Hesperetin 3-O-Glucuronide (Aglycone Of Hesperidin) diffusion extracellular to periplasm | Hesperetin 3-O-Glucuronide (Aglycone Of Hesperidin) [extracellular space] <=> Hesperetin 3-O-Glucuronide (Aglycone Of Hesperidin) [periplasm] | several | - | - | -
Glucuronate transport in via proton symport Hesperetin 3-O-Glucuronide (Aglycone Of Hesperidin), periplasmatic | H+ [periplasm] + Hesperetin 3-O-Glucuronide (Aglycone Of Hesperidin) [periplasm] => H+ [cytosol] + Hesperetin 3-O-Glucuronide (Aglycone Of Hesperidin) [cytosol] | several | - | - | -
beta-glucuronidase reaction product export Hesperetin 3-O-Glucuronide (Aglycone Of Hesperidin), periplasmatic | Hesperetin 3-O-Glucuronide (Aglycone Of Hesperidin) [cytosol] => Hesperetin 3-O-Glucuronide (Aglycone Of Hesperidin) [periplasm] | several | - | - | -
beta-glucuronidase reaction product export Hesperetin 3-O-Sulfate, periplasmatic | Hesperetin 3-O-Sulfate [cytosol] => Hesperetin 3-O-Sulfate [periplasm] | several | - | - | -
Hesperetin 3-O-Sulfate diffusion extracellular to periplasm | Hesperetin 3-O-Sulfate [extracellular space] <=> Hesperetin 3-O-Sulfate [periplasm] | several | - | - | -
Hesperetin 7-O-Glucuronide 3-Sulfate diffusion extracellular to periplasm | Hesperetin 7-O-Glucuronide 3-Sulfate [extracellular space] <=> Hesperetin 7-O-Glucuronide 3-Sulfate [periplasm] | several | - | - | -
Glucuronate transport in via proton symport Hesperetin 7-O-Glucuronide 3-Sulfate, periplasmatic | H+ [periplasm] + Hesperetin 7-O-Glucuronide 3-Sulfate [periplasm] => H+ [cytosol] + Hesperetin 7-O-Glucuronide 3-Sulfate [cytosol] | several | - | - | -
Hesperetin 7-O-Glucuronide (Aglycone Of Hesperidin) diffusion extracellular to periplasm | Hesperetin 7-O-Glucuronide (Aglycone Of Hesperidin) [extracellular space] <=> Hesperetin 7-O-Glucuronide (Aglycone Of Hesperidin) [periplasm] | several | - | - | -
Glucuronate transport in via proton symport Hesperetin 7-O-Glucuronide (Aglycone Of Hesperidin), periplasmatic | H+ [periplasm] + Hesperetin 7-O-Glucuronide (Aglycone Of Hesperidin) [periplasm] => H+ [cytosol] + Hesperetin 7-O-Glucuronide (Aglycone Of Hesperidin) [cytosol] | several | - | - | -
beta-glucuronidase reaction product export Hesperetin 7-O-Glucuronide (Aglycone Of Hesperidin), periplasmatic | Hesperetin 7-O-Glucuronide (Aglycone Of Hesperidin) [cytosol] => Hesperetin 7-O-Glucuronide (Aglycone Of Hesperidin) [periplasm] | several | - | - | -
beta-glucuronidase reaction product export Hesperetin 7-O-Sulfate, periplasmatic | Hesperetin 7-O-Sulfate [cytosol] => Hesperetin 7-O-Sulfate [periplasm] | several | - | - | -
Hesperetin 7-O-Sulfate diffusion extracellular to periplasm | Hesperetin 7-O-Sulfate [extracellular space] <=> Hesperetin 7-O-Sulfate [periplasm] | several | - | - | -
beta-glucuronidase reaction product export Hesperetin, periplasmatic | Hesperetin [cytosol] => Hesperetin [periplasm] | several | - | - | -
Hesperetin diffusion extracellular to periplasm | Hesperetin [extracellular space] <=> Hesperetin [periplasm] | several | - | - | -
Hypoxanthine diffusion extracellular to periplasm | Hypoxanthine [extracellular space] <=> Hypoxanthine [periplasm] | several | - | - | -
Hypoxanthine transport irreversible, periplasmatic | Hypoxanthine [periplasm] => Hypoxanthine [cytosol] | several | - | - | -
proton diffusion extracellular to periplasm | H+ [extracellular space] <=> H+ [periplasm] | several | - | - | -
ibuprofen acyl glucuronide diffusion extracellular to periplasm | ibuprofen acyl glucuronide [extracellular space] <=> ibuprofen acyl glucuronide [periplasm] | several | - | - | -
Glucuronate transport in via proton symport ibuprofen acyl glucuronide, periplasmatic | H+ [periplasm] + ibuprofen acyl glucuronide [periplasm] => H+ [cytosol] + ibuprofen acyl glucuronide [cytosol] | several | - | - | -
beta-glucuronidase reaction product export ibuprofen-S, periplasmatic | ibuprofen-S [cytosol] => ibuprofen-S [periplasm] | several | - | - | -
ibuprofen-S diffusion extracellular to periplasm | ibuprofen-S [extracellular space] <=> ibuprofen-S [periplasm] | several | - | - | -
L-Idonate diffusion extracellular to periplasm | L-Idonate [extracellular space] <=> L-Idonate [periplasm] | several | - | - | -
L-idonate transport via proton symport, reversible, periplasmatic | H+ [periplasm] + L-Idonate [periplasm] <=> H+ [cytosol] + L-Idonate [cytosol] | several | 3.6.3 | - | -
L-isoleucine diffusion extracellular to periplasm | L-isoleucine [extracellular space] <=> L-isoleucine [periplasm] | several | - | - | -
L-isoleucine transport via ABC system, periplasmatic | ATP [cytosol] + H2O [cytosol] + L-isoleucine [periplasm] => ADP [cytosol] + H+ [cytosol] + L-isoleucine [cytosol] + phosphate [cytosol] | several | - | - | -
L-isoleucine reversible transport via proton symport, periplasmatic | H+ [periplasm] + L-isoleucine [periplasm] <=> H+ [cytosol] + L-isoleucine [cytosol] | several | - | - | -
Transport of L-Isoleucine  via Sodium Symport, periplasmatic | L-isoleucine [periplasm] + Sodium [periplasm] => L-isoleucine [cytosol] + Sodium [cytosol] | several | - | - | -
Indomethacin Glucuronide diffusion extracellular to periplasm | Indomethacin Glucuronide [extracellular space] <=> Indomethacin Glucuronide [periplasm] | several | - | - | -
Glucuronate transport in via proton symport Indomethacin Glucuronide, periplasmatic | H+ [periplasm] + Indomethacin Glucuronide [periplasm] => H+ [cytosol] + Indomethacin Glucuronide [cytosol] | several | - | - | -
beta-glucuronidase reaction product export Indomethacin, periplasmatic | Indomethacin [cytosol] => Indomethacin [periplasm] | several | - | - | -
Indomethacin diffusion extracellular to periplasm | Indomethacin [extracellular space] <=> Indomethacin [periplasm] | several | - | - | -
indole-3-acetate diffusion extracellular to periplasm | indole-3-acetate [extracellular space] <=> indole-3-acetate [periplasm] | several | - | - | -
Indole-3-acetate transport in via proton symport reversible, periplasmatic | H+ [periplasm] + indole-3-acetate [periplasm] <=> H+ [cytosol] + indole-3-acetate [cytosol] | several | - | - | -
Indole diffusion extracellular to periplasm | Indole [extracellular space] <=> Indole [periplasm] | several | - | - | -
Indole transport via proton symport, reversible, periplasmatic | H+ [periplasm] + Indole [periplasm] <=> H+ [cytosol] + Indole [cytosol] | several | - | - | -
Inosine diffusion extracellular to periplasm | Inosine [extracellular space] <=> Inosine [periplasm] | several | - | - | -
Inosine Transport in via Proton Symport, Reversible, periplasmatic | H+ [periplasm] + Inosine [periplasm] <=> H+ [cytosol] + Inosine [cytosol] | several | - | - | -
Indanyl Glucuronide M1 diffusion extracellular to periplasm | Indanyl Glucuronide M1 [extracellular space] <=> Indanyl Glucuronide M1 [periplasm] | several | - | - | -
Glucuronate transport in via proton symport Indanyl Glucuronide M1, periplasmatic | H+ [periplasm] + Indanyl Glucuronide M1 [periplasm] => H+ [cytosol] + Indanyl Glucuronide M1 [cytosol] | several | - | - | -
beta-glucuronidase reaction product export Indinavir, periplasmatic | Indinavir [cytosol] => Indinavir [periplasm] | several | - | - | -
Indinavir diffusion extracellular to periplasm | Indinavir [extracellular space] <=> Indinavir [periplasm] | several | - | - | -
Isethionic acid diffusion extracellular to periplasm | Isethionic acid [extracellular space] <=> Isethionic acid [periplasm] | several | - | - | -
isethionate transport via ABC system, periplasmatic | ATP [cytosol] + H2O [cytosol] + Isethionic acid [periplasm] => ADP [cytosol] + H+ [cytosol] + Isethionic acid [cytosol] + phosphate [cytosol] | several | - | - | -
Isoniazid diffusion extracellular to periplasm | Isoniazid [extracellular space] <=> Isoniazid [periplasm] | several | - | - | -
Isoniazid permease, periplasmatic | Isoniazid [periplasm] <=> Isoniazid [cytosol] | several | - | - | -
Isosorbide 5-Mononitrate 2-Beta-D-Glucuronide diffusion extracellular to periplasm | Isosorbide 5-Mononitrate 2-Beta-D-Glucuronide [extracellular space] <=> Isosorbide 5-Mononitrate 2-Beta-D-Glucuronide [periplasm] | several | - | - | -
Glucuronate transport in via proton symport Isosorbide 5-Mononitrate 2-Beta-D-Glucuronide, periplasmatic | H+ [periplasm] + Isosorbide 5-Mononitrate 2-Beta-D-Glucuronide [periplasm] => H+ [cytosol] + Isosorbide 5-Mononitrate 2-Beta-D-Glucuronide [cytosol] | several | - | - | -
beta-glucuronidase reaction product export Isosorbide 5-Mononitrate, periplasmatic | Isosorbide 5-Mononitrate [cytosol] => Isosorbide 5-Mononitrate [periplasm] | several | - | - | -
Isosorbide 5-Mononitrate  diffusion extracellular to periplasm | Isosorbide 5-Mononitrate [extracellular space] <=> Isosorbide 5-Mononitrate [periplasm] | several | - | - | -
Ketoprofen Glucuronide diffusion extracellular to periplasm | Ketoprofen Glucuronide [extracellular space] <=> Ketoprofen Glucuronide [periplasm] | several | - | - | -
Glucuronate transport in via proton symport Ketoprofen Glucuronide, periplasmatic | H+ [periplasm] + Ketoprofen Glucuronide [periplasm] => H+ [cytosol] + Ketoprofen Glucuronide [cytosol] | several | - | - | -
beta-glucuronidase reaction product export Ketoprofen (2-(3-Benzoylphenyl)Propionic Acid), periplasmatic | Ketoprofen (2-(3-Benzoylphenyl)Propionic Acid) [cytosol] => Ketoprofen (2-(3-Benzoylphenyl)Propionic Acid) [periplasm] | several | - | - | -
Ketoprofen (2-(3-Benzoylphenyl)Propionic Acid) diffusion extracellular to periplasm | Ketoprofen (2-(3-Benzoylphenyl)Propionic Acid) [extracellular space] <=> Ketoprofen (2-(3-Benzoylphenyl)Propionic Acid) [periplasm] | several | - | - | -
potassium diffusion extracellular to periplasm | potassium [extracellular space] <=> potassium [periplasm] | several | - | - | -
potassium transport via uniport reversible (facilitated diffusion), periplasmatic | potassium [periplasm] <=> potassium [cytosol] | several | - | - | -
potassium proton antiporter irreversible, periplasmatic | H+ [periplasm] + potassium [cytosol] => H+ [cytosol] + potassium [periplasm] | several | - | - | -
Lactulose diffusion extracellular to periplasm | Lactulose [extracellular space] <=> Lactulose [periplasm] | several | - | - | -
Lactulose transport via proton symport, periplasmatic | H+ [periplasm] + Lactulose [periplasm] <=> H+ [cytosol] + Lactulose [cytosol] | several | - | - | -
D-lactate diffusion extracellular to periplasm | D-lactate [extracellular space] <=> D-lactate [periplasm] | several | - | - | -
D-Lactate Transport via Proton Symport, periplasmatic | H+ [periplasm] + D-lactate [periplasm] <=> H+ [cytosol] + D-lactate [cytosol] | several | - | - | -
L-lactate diffusion extracellular to periplasm | L-lactate [extracellular space] <=> L-lactate [periplasm] | several | - | - | -
L-Lactate Reversible Transport via Proton Symport, periplasmatic | H+ [periplasm] + L-lactate [periplasm] <=> H+ [cytosol] + L-lactate [cytosol] | several | - | - | -
Lactose diffusion extracellular to periplasm | Lactose [extracellular space] <=> Lactose [periplasm] | several | - | - | -
lactose transport via ABC system (import), periplasmatic | ATP [cytosol] + H2O [cytosol] + Lactose [periplasm] => ADP [cytosol] + H+ [cytosol] + Lactose [cytosol] + phosphate [cytosol] | several | - | - | -
Lactose transport via proton symport, periplasmatic | H+ [periplasm] + Lactose [periplasm] <=> H+ [cytosol] + Lactose [cytosol] | several | - | - | -
L-cysteate(1-) diffusion extracellular to periplasm | L-cysteate(1-) [extracellular space] <=> L-cysteate(1-) [periplasm] | several | - | - | -
L-cysteate transport via ABC system, periplasmatic | L-cysteate(1-) [periplasm] + ATP [cytosol] + H2O [cytosol] => L-cysteate(1-) [cytosol] + ADP [cytosol] + H+ [cytosol] + phosphate [cytosol] | several | - | - | -
L-leucine diffusion extracellular to periplasm | L-leucine [extracellular space] <=> L-leucine [periplasm] | several | - | - | -
L-leucine transport via ABC system, periplasmatic | ATP [cytosol] + H2O [cytosol] + L-leucine [periplasm] => ADP [cytosol] + H+ [cytosol] + L-leucine [cytosol] + phosphate [cytosol] | several | - | - | -
L-leucine reversible transport via proton symport, periplasmatic | H+ [periplasm] + L-leucine [periplasm] <=> H+ [cytosol] + L-leucine [cytosol] | several | - | - | -
Transport of L-Leucine via Sodium Symport, periplasmatic | L-leucine [periplasm] + Sodium [periplasm] => L-leucine [cytosol] + Sodium [cytosol] | several | - | - | -
beta-glucuronidase reaction product export Losartan-E3174/ losartan-M6, periplasmatic | Losartan-E3174/ losartan-M6 [cytosol] => Losartan-E3174/ losartan-M6 [periplasm] | several | - | - | -
Losartan-E3174/ losartan-M6 diffusion extracellular to periplasm | Losartan-E3174/ losartan-M6 [extracellular space] <=> Losartan-E3174/ losartan-M6 [periplasm] | several | - | - | -
Losartan-N1-glucuronide diffusion extracellular to periplasm | Losartan-N1-glucuronide [extracellular space] <=> Losartan-N1-glucuronide [periplasm] | several | - | - | -
Glucuronate transport in via proton symport Losartan-N1-glucuronide, periplasmatic | H+ [periplasm] + Losartan-N1-glucuronide [periplasm] => H+ [cytosol] + Losartan-N1-glucuronide [cytosol] | several | - | - | -
Losartan-M4 (glucuronide derivative) diffusion extracellular to periplasm | Losartan-M4 (glucuronide derivative) [extracellular space] <=> Losartan-M4 (glucuronide derivative) [periplasm] | several | - | - | -
Glucuronate transport in via proton symport Losartan-M4 (glucuronide derivative), periplasmatic | H+ [periplasm] + Losartan-M4 (glucuronide derivative) [periplasm] => H+ [cytosol] + Losartan-M4 (glucuronide derivative) [cytosol] | several | - | - | -
Losartan-N2-glucuronide / Losartan-M7 diffusion extracellular to periplasm | Losartan-N2-glucuronide / Losartan-M7 [extracellular space] <=> Losartan-N2-glucuronide / Losartan-M7 [periplasm] | several | - | - | -
Glucuronate transport in via proton symport Losartan-N2-glucuronide / Losartan-M7, periplasmatic | H+ [periplasm] + Losartan-N2-glucuronide / Losartan-M7 [periplasm] => H+ [cytosol] + Losartan-N2-glucuronide / Losartan-M7 [cytosol] | several | - | - | -
beta-glucuronidase reaction product export Losartan, periplasmatic | Losartan [cytosol] => Losartan [periplasm] | several | - | - | -
Losartan diffusion extracellular to periplasm | Losartan [extracellular space] <=> Losartan [periplasm] | several | - | - | -
Glycodeoxycholic Acid diffusion extracellular to periplasm | Glycodeoxycholic Acid [extracellular space] <=> Glycodeoxycholic Acid [periplasm] | several | - | - | -
Maltohexaose diffusion extracellular to periplasm | Maltohexaose [extracellular space] <=> Maltohexaose [periplasm] | several | - | - | -
maltohexaose transport via ABC system, periplasmatic | ATP [cytosol] + H2O [cytosol] + Maltohexaose [periplasm] => ADP [cytosol] + H+ [cytosol] + Maltohexaose [cytosol] + phosphate [cytosol] | several | - | - | -
maltotriose diffusion extracellular to periplasm | maltotriose [extracellular space] <=> maltotriose [periplasm] | several | - | - | -
Maltotriose transport via ABC system, periplasmatic | ATP [cytosol] + H2O [cytosol] + maltotriose [periplasm] => ADP [cytosol] + H+ [cytosol] + maltotriose [cytosol] + phosphate [cytosol] | several | 3.6.3 | - | -
Maltose diffusion extracellular to periplasm | Maltose [extracellular space] <=> Maltose [periplasm] | several | - | - | -
maltose transport via ABC system, periplasmatic | ATP [cytosol] + H2O [cytosol] + Maltose [periplasm] => ADP [cytosol] + H+ [cytosol] + Maltose [cytosol] + phosphate [cytosol] | several | 3.6.3.19 | - | -
maltose transport via PEP:Pyr PTS, periplasmatic | Maltose [periplasm] + Phosphoenolpyruvate [cytosol] => Maltose 6-phosphate [cytosol] + Pyruvate [cytosol] | several | - | - | -
(S)-malate(2-) diffusion extracellular to periplasm | L-malate [extracellular space] <=> L-malate [periplasm] | several | - | - | -
Malate transport via proton symport (2 H), periplasmatic | 2 H+ [periplasm] + L-malate [periplasm] => 2 H+ [cytosol] + L-malate [cytosol] | several | - | - | -
L-malate reversible transport via proton symport, periplasmatic | H+ [periplasm] + L-malate [periplasm] <=> H+ [cytosol] + L-malate [cytosol] | several | - | - | -
D-Mannose 6-phosphate diffusion extracellular to periplasm | D-Mannose 6-phosphate [extracellular space] <=> D-Mannose 6-phosphate [periplasm] | several | - | - | -
Mannose-6-phosphate transport via phosphate antiport, periplasmatic | D-Mannose 6-phosphate [periplasm] + 2 phosphate [cytosol] => D-Mannose 6-phosphate [cytosol] + 2 phosphate [periplasm] | several | - | - | -
mannotriose (beta-1,4) diffusion extracellular to periplasm | mannotriose (beta-1,4) [extracellular space] <=> mannotriose (beta-1,4) [periplasm] | several | - | - | -
mannotriose transport via ABC transporter, periplasmatic | ATP [cytosol] + H2O [cytosol] + mannotriose (beta-1,4) [periplasm] => ADP [cytosol] + H+ [cytosol] + mannotriose (beta-1,4) [cytosol] + phosphate [cytosol] | several | - | - | -
D-Mannose diffusion extracellular to periplasm | D-Mannose [extracellular space] <=> D-Mannose [periplasm] | several | - | - | -
mannose transport via ABC transporter, periplasmatic | ATP [cytosol] + H2O [cytosol] + D-Mannose [periplasm] => ADP [cytosol] + H+ [cytosol] + D-Mannose [cytosol] + phosphate [cytosol] | several | - | - | -
D-mannose transport via PEP:Pyr PTS, periplasmatic | D-Mannose [periplasm] + Phosphoenolpyruvate [cytosol] => D-Mannose 6-phosphate [cytosol] + Pyruvate [cytosol] | several | - | - | -
Midazolam-Glucuronide diffusion extracellular to periplasm | Midazolam-Glucuronide [extracellular space] <=> Midazolam-Glucuronide [periplasm] | several | - | - | -
Glucuronate transport in via proton symport Midazolam-glucuronide, periplasmatic | H+ [periplasm] + Midazolam-Glucuronide [periplasm] => H+ [cytosol] + Midazolam-Glucuronide [cytosol] | several | - | - | -
Midazolam Glucuronide diffusion extracellular to periplasm | Midazolam Glucuronide [extracellular space] <=> Midazolam Glucuronide [periplasm] | several | - | - | -
Glucuronate transport in via proton symport Midazolam Glucuronide, periplasmatic | H+ [periplasm] + Midazolam Glucuronide [periplasm] => H+ [cytosol] + Midazolam Glucuronide [cytosol] | several | - | - | -
beta-glucuronidase reaction product export Midazolam, periplasmatic | Midazolam [cytosol] => Midazolam [periplasm] | several | - | - | -
Midazolam diffusion extracellular to periplasm | Midazolam [extracellular space] <=> Midazolam [periplasm] | several | - | - | -
Melibiose diffusion extracellular to periplasm | Melibiose [extracellular space] <=> Melibiose [periplasm] | several | - | - | -
Melibiose transport in via symport, reversible, periplasmatic | H+ [periplasm] + Melibiose [periplasm] <=> H+ [cytosol] + Melibiose [cytosol] | several | - | - | -
methanol diffusion extracellular to periplasm | methanol [extracellular space] <=> methanol [periplasm] | several | - | - | -
Methanol Diffusion, periplasmatic | methanol [periplasm] <=> methanol [cytosol] | several | - | - | -
L-methionyl-L-alanine diffusion extracellular to periplasm | L-methionyl-L-alanine [extracellular space] <=> L-methionyl-L-alanine [periplasm] | several | - | - | -
L-methionyl-L-alanine transport via ABC system, periplasmatic | ATP [cytosol] + H2O [cytosol] + L-methionyl-L-alanine [periplasm] => ADP [cytosol] + H+ [cytosol] + L-methionyl-L-alanine [cytosol] + phosphate [cytosol] | several | - | - | -
L-methionine-R-sulfoxide diffusion extracellular to periplasm | L-methionine-R-sulfoxide [extracellular space] <=> L-methionine-R-sulfoxide [periplasm] | several | - | - | -
L-methionine R-oxide transport via ABC system, periplasmatic | ATP [cytosol] + H2O [cytosol] + L-methionine-R-sulfoxide [periplasm] => ADP [cytosol] + H+ [cytosol] + L-methionine-R-sulfoxide [cytosol] + phosphate [cytosol] | several | - | - | -
L-Methionine Sulfoxide diffusion extracellular to periplasm | L-Methionine Sulfoxide [extracellular space] <=> L-Methionine Sulfoxide [periplasm] | several | - | - | -
L-methionine S-oxide transport via ABC system, periplasmatic | ATP [cytosol] + H2O [cytosol] + L-Methionine Sulfoxide [periplasm] => ADP [cytosol] + H+ [cytosol] + L-Methionine Sulfoxide [cytosol] + phosphate [cytosol] | several | - | - | -
D-Methionine diffusion extracellular to periplasm | D-Methionine [extracellular space] <=> D-Methionine [periplasm] | several | - | - | -
D-methionine transport via ABC system, periplasmatic | ATP [cytosol] + H2O [cytosol] + D-Methionine [periplasm] => ADP [cytosol] + H+ [cytosol] + D-Methionine [cytosol] + phosphate [cytosol] | several | - | - | -
L-methionine diffusion extracellular to periplasm | L-methionine [extracellular space] <=> L-methionine [periplasm] | several | - | - | -
magnesium diffusion extracellular to periplasm | magnesium [extracellular space] <=> magnesium [periplasm] | several | - | - | -
magnesium transport via ABC system, periplasmatic | ATP [cytosol] + H2O [cytosol] + magnesium [periplasm] => ADP [cytosol] + H+ [cytosol] + magnesium [cytosol] + phosphate [cytosol] | several | - | - | -
magnesium transport in/out via permease (no H+), periplasmatic | magnesium [cytosol] <=> magnesium [periplasm] | several | - | - | -
Misonidazole Glucuronide diffusion extracellular to periplasm | Misonidazole Glucuronide [extracellular space] <=> Misonidazole Glucuronide [periplasm] | several | - | - | -
Glucuronate transport in via proton symport Misonidazole Glucuronide, periplasmatic | H+ [periplasm] + Misonidazole Glucuronide [periplasm] => H+ [cytosol] + Misonidazole Glucuronide [cytosol] | several | - | - | -
beta-glucuronidase reaction product export Misonidazole, periplasmatic | Misonidazole [cytosol] => Misonidazole [periplasm] | several | - | - | -
Misonidazole diffusion extracellular to periplasm | Misonidazole [extracellular space] <=> Misonidazole [periplasm] | several | - | - | -
Menaquinone Secretion/ Uptake (Menaquinone 8), periplasmatic | Menaquinone 8 [cytosol] <=> Menaquinone 8 [periplasm] | several | - | - | -
Menaquinone 8 diffusion extracellular to periplasm | Menaquinone 8 [extracellular space] <=> Menaquinone 8 [periplasm] | several | - | - | -
Mn2+ diffusion extracellular to periplasm | Mn2+ [extracellular space] <=> Mn2+ [periplasm] | several | - | - | -
manganese transport in via proton symport, periplasmatic | H+ [periplasm] + Mn2+ [periplasm] => H+ [cytosol] + Mn2+ [cytosol] | several | - | - | -
D-Mannitol diffusion extracellular to periplasm | D-Mannitol [extracellular space] <=> D-Mannitol [periplasm] | several | - | - | -

Subsystem: Transport, periplasmatic